Exchange and demand reactions in an organism or community that the file does not name
Subsystem of MethanosarcinaMazei.mdl (vicru93/Community-scale-metabolic-modelling-in-AD), a genome-scale metabolic model of an organism or community that the file does not name. It holds 78 reactions.

Boundary reactions, extracellular space, both ways: Ala-Leu; Zn2+; CoA; N2; L-Glutamate; Gly-Phe; gly-asp-L; (CH3)2NH; O2; ala-L-asp-L; met-L-ala-L; Fe-enterochlin; Molybdate; Acetaldehyde; ala-L-Thr-L; D-Lactate; Ethanol; (R)-1,2-Propanediol; Gly-Cys; H2S; Formate; L-Tyrosine; Cl-; ala-L-glu-L; Na+; Gly-Met; L-Aspartate; Sulfite; MTTL; Pyruvate; Methanol; H2O; L-Glutamine; Tetrathionate; Cu2+; Gly-Tyr; CO2; gly-asn-L; Folate; Cys-Gly; Hg2+; fe3; Mg; L-alanylglycine; L-Proline; Cd2+; BIOT; L-Lysine; Propionate; ABEE; NH3; Phosphate; Heme; H2; Acetate; Methanamine; Co2+; Gly-Leu; Pb; gly-pro-L; Succinate; L-Tryptophan; gly-glu-L; PPi; Enterobactin; Ala-Gln; tungstate; H+; Ni2+; Ala-His; Methane; K+; BET; Gly-Gln; Fe2+.
Boundary reactions, cytosol, leaves the system: Biomass; glycogen(n-1); S-Adenosyl-4-methylthio-2-oxobutanoate.